Biosynthesis of nucleotide sugars - Argopecten irradians (bay scallop)
KEGG pathway airr01250
Organism: Argopecten irradians (bay scallop) (Eukaryotes > Animals > other Protostomes > Mollusks)
The steps and any description are KEGG's general ones. This genome's genes are matched to them by orthology.
Class: Pathway map

[UDP-GlcNAc biosynthesis, eukaryotes, Fru-6P => UDP-GlcNAc (module M00892, complete in this genome)]
Step 1: D-Fructose 6-phosphate => D-Glucosamine 6-phosphate. L-Glutamine + D-Fructose 6-phosphate <=> L-Glutamate + D-Glucosamine 6-phosphate (R00768, EC 2.6.1.16). Catalysed by glutamine---fructose-6-phosphate transaminase (isomerizing): 138323104.
Step 2: D-Glucosamine 6-phosphate => N-Acetyl-D-glucosamine 6-phosphate. Acetyl-CoA + D-Glucosamine 6-phosphate <=> CoA + N-Acetyl-D-glucosamine 6-phosphate (R02058, EC 2.3.1.4). Catalysed by glucosamine-phosphate N-acetyltransferase: 138318061.
Step 3: N-Acetyl-D-glucosamine 6-phosphate <=> N-Acetyl-alpha-D-glucosamine 1-phosphate (R08193, EC 5.4.2.3). Catalysed by phosphoacetylglucosamine mutase: 138335496.
Step 4: N-Acetyl-alpha-D-glucosamine 1-phosphate => UDP-N-acetyl-alpha-D-glucosamine. UTP + N-Acetyl-alpha-D-glucosamine 1-phosphate <=> Diphosphate + UDP-N-acetyl-alpha-D-glucosamine (R00416, EC 2.7.7.23). Catalysed by UDP-N-acetylglucosamine/UDP-N-acetylgalactosamine diphosphorylase: 138330180.

[UDP-Glc biosynthesis, Glc => UDP-Glc (module M00549, complete in this genome)]
Step 1: alpha-D-Glucose => alpha-D-Glucose 6-phosphate. ATP + alpha-D-Glucose <=> ADP + alpha-D-Glucose 6-phosphate (R01786, EC 2.7.1.1). Catalysed by hexokinase: 138330404, 138335403, 138335519.
Step 2: alpha-D-Glucose 6-phosphate => D-Glucose 1-phosphate. D-Glucose 1-phosphate <=> alpha-D-Glucose 6-phosphate (R00959, EC 5.4.2.2). Catalysed by phosphoglucomutase: 138325851; phosphoglucomutase / phosphopentomutase: 138328084.
Step 3: D-Glucose 1-phosphate => UDP-glucose. UTP + D-Glucose 1-phosphate <=> Diphosphate + UDP-glucose (R00289, EC 2.7.7.9). Catalysed by UTP--glucose-1-phosphate uridylyltransferase: 138319330.

[GDP-Man biosynthesis, Man => GDP-Man (module M01015, complete in this genome)]
Step 1: D-Mannose => D-Mannose 6-phosphate. ATP + D-Mannose <=> ADP + D-Mannose 6-phosphate (R01326, EC 2.7.1.1). Catalysed by hexokinase: 138330404, 138335403, 138335519.
Step 2: D-Mannose 6-phosphate <=> D-Mannose 1-phosphate (R01818, EC 5.4.2.8). Catalysed by phosphomannomutase: 138323709.
Step 3: D-Mannose 1-phosphate => GDP-mannose. GTP + D-Mannose 1-phosphate <=> Diphosphate + GDP-mannose (R00885, EC 2.7.7.13). Catalysed by mannose-1-phosphate guanylyltransferase: 138308950, 138336709.

[UDP-Gal biosynthesis, Gal => UDP-Gal (module M00554, complete in this genome)]
Step 1: alpha-D-Galactose => alpha-D-Galactose 1-phosphate. ATP + alpha-D-Galactose <=> ADP + alpha-D-Galactose 1-phosphate (R01092, EC 2.7.1.6). Catalysed by galactokinase: 138324188.
Step 2: alpha-D-Galactose 1-phosphate => UDP-alpha-D-galactose. UDP-glucose + alpha-D-Galactose 1-phosphate <=> D-Glucose 1-phosphate + UDP-alpha-D-galactose (R00955, EC 2.7.7.12). Catalysed by UDPglucose--hexose-1-phosphate uridylyltransferase: 138332873.

[GDP-L-Fuc biosynthesis, GDP-Man => GDP-L-Fuc (module M01016, complete in this genome)]
Step 1: GDP-mannose => GDP-4-dehydro-6-deoxy-D-mannose. GDP-mannose <=> GDP-4-dehydro-6-deoxy-D-mannose + H2O (R00888, EC 4.2.1.47). Catalysed by GDPmannose 4,6-dehydratase: 138315740.
Step 2: GDP-4-dehydro-6-deoxy-D-mannose => GDP-L-fucose. GDP-L-fucose + NADP+ <=> GDP-4-dehydro-6-deoxy-D-mannose + NADPH + H+ (R05692, EC 1.1.1.271). Catalysed by GDP-L-fucose synthase: 138305493, 138336023.

[GDP-L-Fuc biosynthesis, L-Fuc => GDP-L-Fuc (module M01001, complete in this genome)]
Step 1: L-Fucose => L-Fucose 1-phosphate. ATP + L-Fucose <=> ADP + L-Fucose 1-phosphate (R03161, EC 2.7.1.52). Catalysed by fucokinase: 138315727.
Step 2: L-Fucose 1-phosphate => GDP-L-fucose. GTP + L-Fucose 1-phosphate <=> Diphosphate + GDP-L-fucose (R01951, EC 2.7.7.30). Catalysed by fucose-1-phosphate guanylyltransferase: 138326692.

[UDP-Xyl/L-Ara biosynthesis, UDP-Glc => UDP-Xyl => UDP-L-Ala (module M00997, partly present)]
Step 1: UDP-glucose => UDP-glucuronate. UDP-glucose + H2O + 2 NAD+ <=> UDP-glucuronate + 2 NADH + 2 H+ (R00286, EC 1.1.1.22). Catalysed by UDPglucose 6-dehydrogenase: 138327308.
Step 2: UDP-glucuronate => UDP-D-xylose. UDP-glucuronate <=> UDP-D-xylose + CO2 (R01384, EC 4.1.1.35). Catalysed by UDP-glucuronate decarboxylase: 138306870.
Step 3: UDP-D-xylose <=> UDP-L-arabinose. Reaction R01473. No gene is listed for this step.

[Further reactions]
* D-Fructose 6-phosphate <=> D-Mannose 6-phosphate. D-Mannose 6-phosphate <=> D-Fructose 6-phosphate (R00772, EC 5.3.1.8). Catalysed by mannose-6-phosphate isomerase: 138308294.
* N-Acetyl-alpha-D-galactosamine 1-phosphate => UDP-N-acetyl-D-galactosamine. UTP + N-Acetyl-alpha-D-galactosamine 1-phosphate <=> Diphosphate + UDP-N-acetyl-D-galactosamine (R10183, EC 2.7.7.83). Catalysed by UDP-N-acetylglucosamine/UDP-N-acetylgalactosamine diphosphorylase: 138330180.
* myo-Inositol => D-Glucuronate. myo-Inositol + Oxygen <=> D-Glucuronate + H2O (R01184, EC 1.13.99.1). Catalysed by inositol oxygenase: 138310221.
* N-Acetyl-D-glucosamine => N-Acetyl-D-glucosamine 6-phosphate. ATP + N-Acetyl-D-glucosamine <=> ADP + N-Acetyl-D-glucosamine 6-phosphate (R01201, EC 2.7.1.59). Catalysed by N-acetylglucosamine kinase: 138334970.
* UDP-glucose <=> UDP-alpha-D-galactose (R00291, EC 5.1.3.2). Catalysed by UDP-glucose 4-epimerase: 138324770.
* alpha-D-Glucose 6-phosphate <=> D-Fructose 6-phosphate (R13199, EC 5.3.1.9). Catalysed by glucose-6-phosphate isomerase: 138315235.
* D-Fructose => D-Fructose 6-phosphate. ATP + D-Fructose <=> ADP + D-Fructose 6-phosphate (R00760, EC 2.7.1.1). Catalysed by hexokinase: 138330404, 138335403, 138335519.
* D-Glucosamine => D-Glucosamine 6-phosphate. ATP + D-Glucosamine <=> ADP + D-Glucosamine 6-phosphate (R01961, EC 2.7.1.1). Catalysed by hexokinase: 138330404, 138335403, 138335519.
* N-Acetyl-D-galactosamine => N-Acetyl-alpha-D-galactosamine 1-phosphate. N-Acetyl-D-galactosamine + ATP <=> N-Acetyl-alpha-D-galactosamine 1-phosphate + ADP (R08967, EC 2.7.1.157). Catalysed by N-acetylgalactosamine kinase: 138332910, 138333059.

[Modules complete in this genome]
* UDP-Glc biosynthesis, Glc => UDP-Glc (M00549)
* UDP-Gal biosynthesis, Gal => UDP-Gal (M00554)
* UDP-GlcNAc biosynthesis, eukaryotes, Fru-6P => UDP-GlcNAc (M00892)
* GDP-L-Fuc biosynthesis, GDP-Man => GDP-L-Fuc (M01016)
* UDP-GlcNAc biosynthesis, GlcNAc => UDP-GlcNAc (M01003)
* GDP-Man biosynthesis, Man => GDP-Man (M01015)
* GDP-L-Fuc biosynthesis, L-Fuc => GDP-L-Fuc (M01001)
* GDP-Man biosynthesis, Fru-6P => GDP-Man (M01000)
